Glycerophospholipid metabolism in Escherichia coli O157:H7 str. EDL933 (genome 155864.8)
Subsystem of BiGGr 155864_8, a genome-scale metabolic model of Escherichia coli O157:H7 str. EDL933 (genome 155864.8). It holds 39 reactions and 11 genes.
The model file names no subsystems; reactions are grouped by the subsystem or pathway that their identifiers have in BiGG, VMH, KEGG or MetaCyc, so a group may be only a fragment of its pathway.

1. Glycerophosphodiester phosphodiesterase (Glycerophosphocholine), EC 3.1.4.2, 3.1.4.46
   choline alfoscerate + water → choline + sn-glycerol 3-phosphate(2-) + hydron  (cytosol)
   Genes: LIHHHGLC_04395

2. CDP-diacylglycerol synthetase (n-C16:0), EC 2.7.7.41
   CTP(4-) + hydron + 1,2-dihexadecanoyl-sn-glycerol-3-phosphate(2-) → CDP-dipalmitoyl-sn-glycerol(2-) + diphosphate(3-)  (cytosol)
   Genes: LIHHHGLC_00172

3. CDP-Diacylglycerol pyrophostatase (n-C16:0), EC 3.6.1.26
   CDP-dipalmitoyl-sn-glycerol(2-) + water → cytidine 5'-monophosphate(2-) + 2 hydron + 1,2-dihexadecanoyl-sn-glycerol-3-phosphate(2-)  (cytosol)
   Genes: LIHHHGLC_04965

4. aldose reductase (acetol)
   hydroxyacetone + hydron + NADH(2-) → (R)-propane-1,2-diol + NAD(1-)  (cytosol)
   Genes: LIHHHGLC_05000

5. Phosphatidate phosphatase (n-C16:0), EC 3.1.3.4
   water + 1,2-dihexadecanoyl-sn-glycerol-3-phosphate(2-) → 1,2-dipalmitoyl-sn-glycerol + hydrogenphosphate  (cytosol)
   Genes: LIHHHGLC_02270

6. diacylglycerol kinase (n-C16:0), EC 2.7.1.107
   1,2-dipalmitoyl-sn-glycerol + ATP(4-) → ADP(3-) + hydron + 1,2-dihexadecanoyl-sn-glycerol-3-phosphate(2-)  (cytosol)
   Genes: LIHHHGLC_05106

7. Glycerophosphodiester phosphodiesterase (Glycerophosphoinositol), EC 3.1.4.44
   1-(sn-glycero-3-O-phosphonato)-1D-myo-inositol + water → sn-glycerol 3-phosphate(2-) + hydron + myo-inositol  (cytosol)
   Genes: LIHHHGLC_04395

8. Glycerophosphodiester phosphodiesterase (Glycerophosphocholine), EC 3.1.4.2, 3.1.4.46
   choline alfoscerate + water → choline + sn-glycerol 3-phosphate(2-) + hydron  (periplasm)
   Genes: LIHHHGLC_03200

9. Glycerophosphodiester phosphodiesterase (Glycerophosphoinositol), EC 3.1.4.44
   1-(sn-glycero-3-O-phosphonato)-1D-myo-inositol + water → sn-glycerol 3-phosphate(2-) + hydron + myo-inositol  (periplasm)
   Genes: LIHHHGLC_03200

10. Glycerophosphodiester phosphodiesterase (Glycerophosphoserine), EC 3.1.4.46
   sn-glycero-3-phosphoserine(1-) + water → sn-glycerol 3-phosphate(2-) + hydron + L-serine  (periplasm)
   Genes: LIHHHGLC_03200

11. Glycerophosphodiester phosphodiesterase (Glycerophosphoglycerol), EC 3.1.4.46
   sn-glycero-3-phosphoglycerol(1-) + water → sn-glycerol 3-phosphate(2-) + glycerol + hydron  (cytosol)
   Genes: LIHHHGLC_04395

12. Lysophospholipase L2 (2-acylglycerophosphoethanolamine, n-C14:0)
   PE(0:0/14:0) + water → glycerophosphatidylethanolamine + hydron + tetradecanoate  (cytosol)
   Genes: LIHHHGLC_04866

13. Glycerophosphodiester phosphodiesterase (Glycerophosphoethanolamine), EC 3.1.4.2, 3.1.4.46
   glycerophosphatidylethanolamine + water → ethanolaminium(1+) + sn-glycerol 3-phosphate(2-) + hydron  (cytosol)
   Genes: LIHHHGLC_04395

14. Phospholipase A1 (phosphatidylethanolamine, n-C16:0) (periplasm), EC 3.1.1.32
   water + 1,2-dihexadecanoyl-sn-glycero-3-phosphoethanolamine zwitterion → 2-hexadecanoyl-sn-glycero-3-phosphoethanolamine zwitterion + hydron + hexadecanoate  (periplasm)
   Genes: LIHHHGLC_04862

15. Lysophospholipase L2 (2-acylglycerophosphoethanolamine, n-C18:0), EC 3.1.1.5
   2-octadecanoyl-sn-glycero-3-phosphoethanolamine + water → glycerophosphatidylethanolamine + hydron + octadecanoate  (cytosol)
   Genes: LIHHHGLC_04866

16. 2-acyl-glycerophospho-ethanolamine acyltransferase (n-C18:0), EC 2.3.1.40
   2-octadecanoyl-sn-glycero-3-phosphoethanolamine + ATP(4-) + octadecanoate → adenosine 5'-monophosphate(2-) + 1,2-distearoylphosphatidylethanolamine zwitterion + diphosphate(3-)  (cytosol)
   Genes: LIHHHGLC_03789

17. Phospholipase A1 (phosphatidylethanolamine, n-C18:0) (periplasm), EC 3.1.1.32
   water + 1,2-distearoylphosphatidylethanolamine zwitterion → 2-octadecanoyl-sn-glycero-3-phosphoethanolamine + hydron + octadecanoate  (periplasm)
   Genes: LIHHHGLC_04862

18. Phosphatidate phosphatase (periplasmic, n-C14:0)
   water + 1,2-dimyrsitoylphosphatidate(2-) → 1,2 ditetradecanoylglycerol + hydrogenphosphate  (periplasm)
   Genes: LIHHHGLC_02270

19. Phosphatidate phosphatase (periplasmic, n-C16:0), EC 3.1.3.4
   water + 1,2-dihexadecanoyl-sn-glycerol-3-phosphate(2-) → 1,2-dipalmitoyl-sn-glycerol + hydrogenphosphate  (periplasm)
   Genes: LIHHHGLC_02270

20. Glycerophosphodiester phosphodiesterase (Glycerophosphoserine), EC 3.1.4.46
   sn-glycero-3-phosphoserine(1-) + water → sn-glycerol 3-phosphate(2-) + hydron + L-serine  (cytosol)
   Genes: LIHHHGLC_04395

21. Lysophospholipase L1 (2-acylglycerophosphoglycerol, n-C18:0) (periplasm)
   1-octadecanoyl-sn-glycero-3-phospho-(1'-sn-glycerol)(1-) + water → sn-glycero-3-phosphoglycerol(1-) + hydron + octadecanoate  (periplasm)
   Genes: LIHHHGLC_00548

22. Glycerophosphodiester phosphodiesterase (Glycerophosphoglycerol), EC 3.1.4.46
   sn-glycero-3-phosphoglycerol(1-) + water → sn-glycerol 3-phosphate(2-) + glycerol + hydron  (periplasm)
   Genes: LIHHHGLC_03200

23. Lysophospholipase L1 (2-acylglycerophosphoglycerol, n-C16:0) (periplasm)
   1-hexadecanoyl-sn-glycero-3-phospho-(1'-sn-glycerol)(1-) + water → sn-glycero-3-phosphoglycerol(1-) + hydron + hexadecanoate  (periplasm)
   Genes: LIHHHGLC_00548

24. Phospholipase A2 (phosphatidylethanolamine, n-C16:0) (periplasm)
   water + 1,2-dihexadecanoyl-sn-glycero-3-phosphoethanolamine zwitterion → 1-hexadecanoyl-sn-glycero-3-phosphoethanolamine zwitterion + hydron + hexadecanoate  (periplasm)
   Genes: LIHHHGLC_04862

25. Lysophospholipase L1 (2-acylglycerophosphoethanolamine, n-C16:0) (periplasm)
   1-hexadecanoyl-sn-glycero-3-phosphoethanolamine zwitterion + water → glycerophosphatidylethanolamine + hydron + hexadecanoate  (periplasm)
   Genes: LIHHHGLC_00548

26. Glycerophosphodiester phosphodiesterase (Glycerophosphoethanolamine), EC 3.1.4.2, 3.1.4.46
   glycerophosphatidylethanolamine + water → ethanolaminium(1+) + sn-glycerol 3-phosphate(2-) + hydron  (periplasm)
   Genes: LIHHHGLC_03200

27. Lysophospholipase L1 (2-acylglycerophosphotidate, n-C18:0) (periplasm), EC 3.1.1.5
   1-stearoyl-sn-glycero-3-phosphate(2-) + water → sn-glycerol 3-phosphate(2-) + hydron + octadecanoate  (periplasm)
   Genes: LIHHHGLC_00548

28. Lysophospholipase L1 (2-acylglycerophosphoethanolamine, n-C14:0) (periplasm)
   1-myristoyl-sn-glycero-3-phosphoethanolamine zwitterion + water → glycerophosphatidylethanolamine + hydron + tetradecanoate  (periplasm)
   Genes: LIHHHGLC_00548

29. Lysophospholipase L1 (2-acylglycerophosphoglycerol, n-C14:0) (periplasm)
   1-tetradecanoyl-sn-glycero-3-phospho-(1'-sn-glycerol)(1-) + water → sn-glycero-3-phosphoglycerol(1-) + hydron + tetradecanoate  (periplasm)
   Genes: LIHHHGLC_00548

30. Lysophospholipase L2 (2-acylglycerophosphoethanolamine, n-C16:0), EC 3.1.1.5
   2-hexadecanoyl-sn-glycero-3-phosphoethanolamine zwitterion + water → glycerophosphatidylethanolamine + hydron + hexadecanoate  (cytosol)
   Genes: LIHHHGLC_04866

31. 2-acyl-glycerophospho-ethanolamine acyltransferase (n-C16:0), EC 2.3.1.40
   2-hexadecanoyl-sn-glycero-3-phosphoethanolamine zwitterion + ATP(4-) + hexadecanoate → adenosine 5'-monophosphate(2-) + 1,2-dihexadecanoyl-sn-glycero-3-phosphoethanolamine zwitterion + diphosphate(3-)  (cytosol)
   Genes: LIHHHGLC_03789

32. Phospholipase A2 (phosphatidate, n-C16:0) (periplasm), EC 3.1.1.4
   water + 1,2-dihexadecanoyl-sn-glycerol-3-phosphate(2-) → 1-palmitoyl-sn-glycerol 3-phosphate(2-) + hydron + hexadecanoate  (periplasm)
   Genes: LIHHHGLC_04862

33. Lysophospholipase L1 (2-acylglycerophosphotidate, n-C16:0) (periplasm), EC 3.1.1.5
   1-palmitoyl-sn-glycerol 3-phosphate(2-) + water → sn-glycerol 3-phosphate(2-) + hydron + hexadecanoate  (periplasm)
   Genes: LIHHHGLC_00548

34. Lysophospholipase L1 (2-acylglycerophosphotidate, n-C12:0) (periplasm), EC 3.1.1.5
   1-lauroyl-sn-glycerol 3-phosphate(2-) + water → dodecanoate + sn-glycerol 3-phosphate(2-) + hydron  (periplasm)
   Genes: LIHHHGLC_00548

35. Lysophospholipase L1 (2-acylglycerophosphoethanolamine, n-C12:0) (periplasm)
   PE(12:0/0:0) + water → dodecanoate + glycerophosphatidylethanolamine + hydron  (periplasm)
   Genes: LIHHHGLC_00548

36. Phospholipase A2 (phosphatidylethanolamine, n-C18:0) (periplasm)
   water + 1,2-distearoylphosphatidylethanolamine zwitterion → 1-stearoyl-sn-glycero-3-phosphoethanolamine + hydron + octadecanoate  (periplasm)
   Genes: LIHHHGLC_04862

37. Lysophospholipase L1 (2-acylglycerophosphoethanolamine, n-C18:0) (periplasm)
   1-stearoyl-sn-glycero-3-phosphoethanolamine + water → glycerophosphatidylethanolamine + hydron + octadecanoate  (periplasm)
   Genes: LIHHHGLC_00548

38. diacylglycerol kinase (n-C14:0)
   1,2 ditetradecanoylglycerol + ATP(4-) → ADP(3-) + hydron + 1,2-dimyrsitoylphosphatidate(2-)  (cytosol)
   Genes: LIHHHGLC_05106

39. Phosphatidate phosphatase (n-C14:0)
   water + 1,2-dimyrsitoylphosphatidate(2-) → 1,2 ditetradecanoylglycerol + hydrogenphosphate  (cytosol)
   Genes: LIHHHGLC_02270

Genes: LIHHHGLC_04395, LIHHHGLC_03200, LIHHHGLC_04866, LIHHHGLC_04862, LIHHHGLC_03789, LIHHHGLC_00172, LIHHHGLC_02270, LIHHHGLC_04965, LIHHHGLC_05000, LIHHHGLC_00548, LIHHHGLC_05106